Organism: Rattus norvegicus
Category: Metabolic

Steps
1. NADH + Dihydroxyacetone phosphate + Hydrogen Ion => NAD + Glycerol 3-phosphate; catalysed by Glycerol-3-phosphate dehydrogenase [NAD(+)], cytoplasmic (Gpd1l)
2. Decanoyl-CoA + Glycerol 3-phosphate => Coenzyme A + LPA(10:0/0:0); catalysed by Glycerol-3-phosphate acyltransferase 2, mitochondrial (Gpat2)
3. Transport: LPA(10:0/0:0) [Mitochondrial Outer Membrane] => LPA(10:0/0:0) [Endoplasmic Reticulum Membrane]
4. Heptadecanoyl-CoA + LPA(10:0/0:0) => Coenzyme A + PA(10:0/17:0); catalysed by 1-acylglycerol-3-phosphate O-acyltransferase 1
5. PA(10:0/17:0) + Water => DG(10:0/17:0/0:0) + Phosphate; catalysed by Lipin 2
6. DG(10:0/17:0/0:0) + Isononadecanoyl-CoA => Coenzyme A + TG(10:0/17:0/i-19:0); catalysed by Diacylglycerol O-acyltransferase (Dgat1)

Linked pathways
Glycolysis via Dihydroxyacetone phosphate

Proteins
Glycerol-3-phosphate dehydrogenase [NAD(+)] (Gpd1l, D3ZAP9); Glycerol-3-phosphate acyltransferase 2, mitochondrial (Gpat2, D3ZI76); 1-acylglycerol-3-phosphate O-acyltransferase 1; Lipin 2; Diacylglycerol O-acyltransferase 1 (Dgat1, Q9ERM3)

Metabolites
Coenzyme A; DG(10:0/17:0/0:0); Decanoyl-CoA; Dihydroxyacetone phosphate; Glycerol 3-phosphate; Heptadecanoyl-CoA; Hydrogen Ion; Isononadecanoyl-CoA; LPA(10:0/0:0); NAD; NADH; PA(10:0/17:0); Phosphate; TG(10:0/17:0/i-19:0); Water

Summary
A triglyceride (TG, triacylglycerol, TAG, or triacylglyceride) is an ester derived from glycerol and three fatty acids. Triglycerides are the main constituents of body fat in humans and other animals, as well as vegetable fat. They are also present in the blood to enable the bidirectional transference of adipose fat and blood glucose from the liver, and are a major component of human skin oils (Wikipedia). De novo biosynthesis of triglycerides is also known as the phosphatidic acid pathway, and it is mainly associated with the liver and adipose tissue. All membrane-localized enzymes are coloured dark green in the image. First, dihydroxyacetone phosphate (or glycerone phosphate) from glycolysis is used by the cytosolic enzyme glycerol-3-phosphate dehydrogenase [NAD(+)] to synthesize sn-glycerol 3-phosphate. Second, the mitochondrial outer membrane enzyme glycerol-3-phosphate acyltransferase esterifies an acyl-group to the sn-1 position of sn-glycerol 3-phosphate to form 1-acyl-sn-glycerol 3-phosphate (lysophosphatidic acid or LPA). The next three steps are localized to the endoplasmic reticulum membrane. The enzyme 1-acyl-sn-glycerol-3-phosphate acyltransferase converts LPA into phosphatidic acid (1,2-diacyl-sn-glycerol 3-phosphate) by esterifying an acyl-group to the sn-2 position of the glycerol backbone. Next, magnesium-dependent phosphatidate phosphatase catalyzes the conversion of phosphatidic acid into diacylglycerol. Last, the enzyme diacylglycerol O-acyltransferase synthesizes triacylglycerol from diacylglycerol and a fatty acyl-CoA.

Pathway: De Novo Triacylglycerol Biosynthesis TG(10:0/17:0/i-19:0) (SMP0104958, PW105999)